De Novo Triacylglycerol Biosynthesis TG(i-20:0/17:0/14:0) (PW165520)

Organism: Bos taurus
Category: Metabolic
Propagated by homology from PW040918

Description:
A triglyceride (TG, triacylglycerol, TAG, or triacylglyceride) is an ester derived from glycerol and three fatty acids. Triglycerides are the main constituents of body fat in humans and other animals, as well as vegetable fat. They are also present in the blood to enable the bidirectional transference of adipose fat and blood glucose from the liver, and are a major component of human skin oils. (Wikipedia) De novo biosynthesis of triglycerides is also known as the phosphatidic acid pathway, and it is mainly associated with the liver and adipose tissue. All membrane-localized enzymes are coloured dark green in the image. First, dihydroxyacetone phosphate (or glycerone phosphate) from glycolysis is used by the cytosolic enzyme glycerol-3-phosphate dehydrogenase [NAD(+)] to synthesize sn-glycerol 3-phosphate. Second, the mitochondrial outer membrane enzyme glycerol-3-phosphate acyltransferase esterifies an acyl-group to the sn-1 position of sn-glycerol 3-phosphate to form 1-acyl-sn-glycerol 3-phosphate (lysophosphatidic acid or LPA). The next three steps are localized to the endoplasmic reticulum membrane. The enzyme 1-acyl-sn-glycerol-3-phosphate acyltransferase converts LPA into phosphatidic acid (1,2-diacyl-sn-glycerol 3-phosphate) by esterifying an acyl-group to the sn-2 position of the glycerol backbone. Next, magnesium-dependent phosphatidate phosphatase catalyzes the conversion of phosphatidic acid into diacylglycerol. Last, the enzyme diacylglycerol O-acyltransferase synthesizes triacylglycerol from diacylglycerol and a fatty acyl-CoA.

Proteins:
Glycerol-3-phosphate dehydrogenase [NAD(+)], cytoplasmic (GPD1, Q5EA88)

Metabolites:
Coenzyme A; DG(i-20:0/17:0/0:0); Dihydroxyacetone phosphate; Glycerol 3-phosphate; Heptadecanoyl-CoA; Hydrogen Ion; Isoeicosanoyl-CoA; LysoPA(i-20:0/0:0); NAD; NADH; PA(i-20:0/17:0); Phosphate; Tetradecanoyl-CoA ; TG(i-20:0/17:0/14:0); Water

Reactions among these elements:
1. Dihydroxyacetone phosphate + NADH => Glycerol 3-phosphate + NAD; enzyme: Glycerol-3-phosphate dehydrogenase [NAD(+)], cytoplasmic (GPD1)
2. Isoeicosanoyl-CoA + Glycerol 3-phosphate => Coenzyme A + LysoPA(i-20:0/0:0); enzyme: Glycerol-3-phosphate acyltransferase (GNPAT)
3. LysoPA(i-20:0/0:0) + Heptadecanoyl-CoA => Coenzyme A + PA(i-20:0/17:0); enzyme: 1-Acyl-sn-glycerol-3-phosphate acyltransferase (AGPAT1)
4. PA(i-20:0/17:0) + Water => DG(i-20:0/17:0/0:0) + Phosphate; enzyme: Phosphatidate phosphatase
5. DG(i-20:0/17:0/0:0) + Tetradecanoyl-CoA  => TG(i-20:0/17:0/14:0) + Coenzyme A; enzyme: Diacylglycerol O-acyltransferase